One subsystem of AGORA2 Enterococcus faecium TX0082, a genome-scale metabolic model of Enterococcus faecium TX0082, version 2.01: 24 reactions and 37 genes.

1. arabinose-5-phosphate isomerase, EC 5.3.1.13
   D-ribulose 5-phosphate(2-) <-> D-Arabinose 5-phosphate  (cytosol)
   Genes: HMPREF9522_RS06985

2. D-Arabinonate hydro-lyase
   D-Arabinonate <-> 2-Dehydro-3-deoxy-D-xylonate + H2O  (cytosol)
   Genes: WP_002287570.1

3. L-arabinitol:NADP oxidoreductase, EC 1.1.1.21
   L-arabinitol + NADP+ <-> L-arabinose + H+ + NADPH  (cytosol)
   Genes: HMPREF9522_RS14380

4. L-arabinose isomerase, EC 5.3.1.4
   L-arabinose <-> L-Ribulose  (cytosol)
   Genes: (araA [WP_002287282.1] or HMPREF9522_RS08885) or (WP_002287262.1 or HMPREF9522_RS04665)

5. altronate hydrolase, EC 4.2.1.7
   D-Altronate -> 2-Dehydro-3-deoxy-D-gluconate + H2O  (cytosol)
   Genes: E6A31_RS12030 [WP_002286002.1]

6. 2-dehydro-3-deoxygluconokinase, EC 2.7.1.178, 2.7.1.45
   2-Dehydro-3-deoxy-D-gluconate + ATP -> 2-Dehydro-3-deoxy-D-gluconate 6-phosphate + ADP + H+  (cytosol)
   Genes: (HMPREF9522_RS06980 or HMPREF9522_RS08230) or HMPREF9522_RS14420

7. 2-deoxy-D-gluconate 3-dehydrogenase
   2-Dehydro-3-deoxy-D-gluconate + NAD+ <-> 2,5-Diketo-3-deoxy-D-gluconate + H+ + NADH  (cytosol)
   Genes: HMPREF9522_RS06990

8. 2-deoxy-D-gluconate 3-dehydrogenase
   2-Deoxy-D-gluconate + NAD+ <-> 3-Dehydro-2-deoxy-D-gluconate + H+ + NADH  (cytosol)
   Genes: HMPREF9522_RS06990

9. GDP-L-galactose phosphorylase
   phosphate + GDP-L-galactose <-> D-galactopyranose 1-phosphate + GDP + H+  (cytosol)
   Genes: WP_002294414.1

10. D-Gluconate:NAD+ 5-oxidoreductase
   D-gluconate + NAD+ <-> 5-Dehydro-D-gluconate + H+ + NADH  (cytosol)
   Genes: WP_002294167.1

11. D-Galactono-1,4-lactone hydroxyacylhydrolase
   gamma-D-Galactonolactone + H2O <-> D-Galactonate + H+  (cytosol)
   Genes: pth [WP_002287401.1]

12. ATP:D-galacturonate 1-phosphotransferase
   ATP + D-Galacturonate <-> ADP + D-Galacturonate 1-phosphate  (cytosol)
   Genes: udk [WP_002289751.1]

13. glucuronate isomerase (D-glucuronate), EC 5.3.1.12
   D-glucuronate <-> D-Fructuronate  (cytosol)
   Genes: WP_002286000.1 or HMPREF9522_RS12605

14. Mannonate oxidoreductase, EC 1.1.1.57
   D-Mannonate + NAD+ <-> D-Fructuronate + H+ + NADH  (cytosol)
   Genes: HMPREF9522_RS16120

15. glucuronate isomerase (D-galacturonate), EC 5.3.1.12
   D-Galacturonate <-> D-Tagaturonate  (cytosol)
   Genes: WP_002286000.1 or HMPREF9522_RS12605

16. tagaturonate reductase, EC 1.1.1.58
   D-Altronate + NAD+ <-> H+ + NADH + D-Tagaturonate  (cytosol)
   Genes: HMPREF9522_RS12595

17. lacaldehyde reductase (R-propane-1,2-diol forming), EC 1.1.1.77
   H+ + (R)-lactaldehyde + NADH <-> (R)-propane-1,2-diol + NAD+  (cytosol)
   Genes: WP_002288246.1 or HMPREF9522_RS06965

18. D-mannonate hydrolyase, EC 4.2.1.8
   D-Mannonate -> 2-Dehydro-3-deoxy-D-gluconate + H2O  (cytosol)
   Genes: uxuA [WP_002296654.1] or HMPREF9522_RS16125 or WP_002296275.1 or HMPREF9522_RS07975

19. L-ribulose-5-phosphate 3-epimerase, EC 5.1.3.22, 5.-.-.-
   L-Ribulose 5-phosphate <-> L-Xylulose 5-phosphate  (cytosol)
   Genes: 749520.3.1734_38.peg

20. L-ribulose-phosphate 4-epimerase, EC 5.1.3.4
   L-Ribulose 5-phosphate <-> D-xylulose 5-phosphate(2-)  (cytosol)
   Genes: E6A31_RS10670 [WP_002287284.1] or HMPREF9522_RS12880 or HMPREF9522_RS08890

21. Rhamnulokinase, EC 2.7.1.5
   ATP + L-xylulose <-> ADP + H+ + L-Xylulose 1-phosphate  (cytosol)
   Genes: WP_002288250.1 or HMPREF9522_RS06945

22. UDP galactose:undecaprenyl-phosphate galactose phosphotransferase
   Undecaprenyl phosphate + UDP-D-galactose(2-) <-> alpha-D-Galactosyl-diphosphoundecaprenol + UMP  (cytosol)
   Genes: HMPREF9522_RS14885 or HMPREF9522_RS08175

23. UDP-glucose 4,6-hydro-lyase (UDP-4-dehydro-6-deoxy-D-glucose-forming)
   UDPglucose <-> H2O + UDP-4-dehydro-6-deoxy-D-glucose  (cytosol)
   Genes: HMPREF9522_RS07975 or WP_002296275.1 or HMPREF9522_RS16125 or uxuA [WP_002296654.1]

24. xylose isomerase, EC 5.3.1.5
   aldehydo-D-xylose <-> D-xylulose  (cytosol)
   Genes: WP_002288254.1 or (HMPREF9522_RS08610 or E6A31_RS08105 [WP_002288574.1])

Genes: HMPREF9522_RS06985, WP_002287570.1, HMPREF9522_RS14380, E6A31_RS12030, araA, HMPREF9522_RS08885, WP_002287262.1, HMPREF9522_RS04665, HMPREF9522_RS06980, HMPREF9522_RS08230, HMPREF9522_RS14420, HMPREF9522_RS06990, WP_002294414.1, WP_002294167.1, pth, udk, WP_002286000.1, HMPREF9522_RS12605, WP_002288246.1, HMPREF9522_RS06965, HMPREF9522_RS16120, uxuA, HMPREF9522_RS16125, WP_002296275.1, HMPREF9522_RS07975, 749520.3.1734_38.peg, E6A31_RS10670, HMPREF9522_RS12880, HMPREF9522_RS08890, WP_002288250.1, HMPREF9522_RS06945, HMPREF9522_RS12595, HMPREF9522_RS14885, HMPREF9522_RS08175, WP_002288254.1, HMPREF9522_RS08610, E6A31_RS08105

Subsystem: Pentose and glucuronate interconversions